GCA_051201525.1 (dienerlab/2026_strain_course): pyruvate fermentation to butanoate
Organism: an organism or community that the file does not name
45 reactions and 5 genes.

1. Succinyl-CoA:acetyl-CoA C-acyltransferase, EC 2.3.1.16, 2.3.1.9
   CoA + 3-Oxoadipyl-CoA => Acetyl-CoA + Succinyl-CoA  (cytosol)
   Genes: CP170812_1_1181

2. Acetyl-CoA:acetyl-CoA C-acetyltransferase, EC 2.3.1.16, 2.3.1.9
   2 Acetyl-CoA <=> CoA + Acetoacetyl-CoA  (cytosol)
   Genes: CP170812_1_1181

3. (S)-3-Hydroxybutanoyl-CoA:NAD+ oxidoreductase, EC 1.1.1.35
   NAD + (S)-3-Hydroxybutyryl-CoA <=> H+ + NADH + Acetoacetyl-CoA  (cytosol)
   Genes: CP170812_1_1183

4. acetyl-CoA:propanoyl-CoA 2-C-acetyltransferase, EC 2.3.1.16, 2.3.1.9
   Acetyl-CoA + Propionyl-CoA <=> CoA + 2-Methylacetoacetyl-CoA  (cytosol)
   Genes: CP170812_1_1181

5. butanoyl-CoA:acetyl-CoA C-butanoyltransferase, EC 2.3.1.16, 2.3.1.9
   Acetyl-CoA + Butyryl-CoA <=> CoA + 3-Oxohexanoyl-CoA  (cytosol)
   Genes: CP170812_1_1181

6. (S)-Hydroxyhexanoyl-CoA:NAD+ oxidoreductase, EC 1.1.1.35
   NAD + (S)-Hydroxyhexanoyl-CoA <=> H+ + NADH + 3-Oxohexanoyl-CoA  (cytosol)
   Genes: CP170812_1_1183

7. Octanoyl-CoA:acetyl-CoA C-acyltransferase, EC 2.3.1.16, 2.3.1.9
   Acetyl-CoA + Octanoyl-CoA <=> CoA + 3-Oxodecanoyl-CoA  (cytosol)
   Genes: CP170812_1_1181

8. (S)-Hydroxydecanoyl-CoA:NAD+ oxidoreductase, EC 1.1.1.35
   NAD + (S)-Hydroxydecanoyl-CoA <=> H+ + NADH + 3-Oxodecanoyl-CoA  (cytosol)
   Genes: CP170812_1_1183

9. myristoyl-CoA:acetylCoA C-myristoyltransferase, EC 2.3.1.16, 2.3.1.9
   Acetyl-CoA + Myristoyl-CoA <=> CoA + 3-Oxopalmitoyl-CoA  (cytosol)
   Genes: CP170812_1_1181

10. (S)-3-Hydroxyhexadecanoyl-CoA:NAD+ oxidoreductase, EC 1.1.1.35
   NAD + (S)-3-Hydroxyhexadecanoyl-CoA <=> H+ + NADH + 3-Oxopalmitoyl-CoA  (cytosol)
   Genes: CP170812_1_1183

11. Decanoyl-CoA:acetyl-CoA C-acyltransferase, EC 2.3.1.16, 2.3.1.9
   Acetyl-CoA + Decanoyl-CoA <=> CoA + 3-Oxododecanoyl-CoA  (cytosol)
   Genes: CP170812_1_1181

12. (S)-3-Hydroxydodecanoyl-CoA:NAD+ oxidoreductase, EC 1.1.1.35
   NAD + (S)-3-Hydroxydodecanoyl-CoA <=> H+ + NADH + 3-Oxododecanoyl-CoA  (cytosol)
   Genes: CP170812_1_1183

13. Hexanoyl-CoA:acetyl-CoA C-acyltransferase, EC 2.3.1.16, 2.3.1.9
   Acetyl-CoA + Hexanoyl-CoA <=> CoA + 3-Oxooctanoyl-CoA  (cytosol)
   Genes: CP170812_1_1181

14. (S)-Hydroxyoctanoyl-CoA:NAD+ oxidoreductase, EC 1.1.1.35
   NAD + (S)-Hydroxyoctanoyl-CoA <=> H+ + NADH + 3-Oxooctanoyl-CoA  (cytosol)
   Genes: CP170812_1_1183

15. rxn03796, EC 2.3.1.16, 2.3.1.9
   CoA + Benzoyl acetyl-CoA <=> H+ + Acetyl-CoA + Benzoyl-CoA  (cytosol)
   Genes: CP170812_1_1181

16. Acyl-CoA:acetyl-CoA C-acyltransferase, EC 2.3.1.16, 2.3.1.9
   Acetyl-CoA + Acyl-CoA <=> CoA + 3-Oxoacyl-CoA  (cytosol)
   Genes: CP170812_1_1181

17. (3S)-3-Hydroxyacyl-CoA:NAD+ oxidoreductase, EC 1.1.1.35
   NAD + (S)-3-Hydroxyacyl-CoA <=> H+ + NADH + 3-Oxoacyl-CoA  (cytosol)
   Genes: CP170812_1_1183

18. Lauroyl-CoA:acetyl-CoA C-acyltransferase, EC 2.3.1.16, 2.3.1.9
   Acetyl-CoA + Lauroyl-CoA <=> CoA + 3-Oxotetradecanoyl-CoA  (cytosol)
   Genes: CP170812_1_1181

19. (S)-3-Hydroxytetradecanoyl-CoA:NAD+ oxidoreductase, EC 1.1.1.35
   H+ + NADH + 3-Oxotetradecanoyl-CoA => NAD + (S)-3-Hydroxytetradecanoyl-CoA  (cytosol)
   Genes: CP170812_1_1183

20. rxn07681, EC 2.3.1.16, 2.3.1.9
   Acetyl-CoA + OPC6-CoA <=> CoA + 3-Oxo-OPC8-CoA  (cytosol)
   Genes: CP170812_1_1181

21. rxn07680, EC 1.1.1.35
   NAD + 3-Hydroxy-OPC8-CoA <=> H+ + NADH + 3-Oxo-OPC8-CoA  (cytosol)
   Genes: CP170812_1_1183

22. rxn07685, EC 2.3.1.16, 2.3.1.9
   Acetyl-CoA + OPC4-CoA <=> CoA + 3-Oxo-OPC6-CoA  (cytosol)
   Genes: CP170812_1_1181

23. rxn07684, EC 1.1.1.35
   NAD + 3-Hydroxy-OPC6-CoA <=> H+ + NADH + 3-Oxo-OPC6-CoA  (cytosol)
   Genes: CP170812_1_1183

24. rxn07689, EC 2.3.1.16, 2.3.1.9
   Acetyl-CoA + (+)-7-Isojasmonic acid CoA <=> CoA + 3-Oxo-OPC4-CoA  (cytosol)
   Genes: CP170812_1_1181

25. rxn07688, EC 1.1.1.35
   NAD + 3-Hydroxy-OPC4-CoA <=> H+ + NADH + 3-Oxo-OPC4-CoA  (cytosol)
   Genes: CP170812_1_1183

26. rxn07727, EC 2.3.1.16, 2.3.1.9
   Acetyl-CoA + (4Z,7Z,10Z,13Z,16Z,19Z)-Docosahexaenoyl-CoA <=> CoA + (6Z,9Z,12Z,15Z,18Z,21Z)-3-Oxotetracosahexa-6,9,12,15,18,21-enoyl-CoA  (cytosol)
   Genes: CP170812_1_1181

27. rxn07743, EC 2.3.1.16, 2.3.1.9
   Acetyl-CoA + (4Z,7Z,10Z,13Z,16Z)-Docosapentaenoyl-CoA <=> CoA + (6Z,9Z,12Z,15Z,18Z)-3-Oxotetracosapenta-6,9,12,15,18-enoyl-CoA  (cytosol)
   Genes: CP170812_1_1181

28. 7-methyl-3-oxo-6-octenoyl-CoA:acetyl-CoA C-acyltransferase, EC 2.3.1.16, 2.3.1.9
   CoA + 7-Methyl-3-oxo-6-octenoyl-CoA <=> Acetyl-CoA + 5-Methylhex-4-enoyl-CoA  (cytosol)
   Genes: CP170812_1_1181

29. 3-methylcrotonyl-CoA:acetyl-CoA C-acyltransferase, EC 2.3.1.16, 2.3.1.9
   CoA + 5-Methyl-3-oxo-4-hexenoyl-CoA <=> H+ + Acetyl-CoA + Dimethylacryloyl-CoA  (cytosol)
   Genes: CP170812_1_1181

30. ATP:butanoate 1-phosphotransferase, EC 2.7.2.7, 2.7.2.1, 2.7.2.15, 2.7.2.14
   ATP + Butyrate <=> ADP + Butanoylphosphate  (cytosol)

31. (S)-3-Hydroxybutanoyl-CoA hydro-lyase, EC 4.2.1.150
   (S)-3-Hydroxybutyryl-CoA <=> H2O + Crotonyl-CoA  (cytosol)
   Genes: CP170812_1_1182

32. (3R)-3-Hydroxybutanoyl-CoA hydro-lyase, EC 4.2.1.150
   (R)-3-Hydroxybutanoyl-CoA <=> H2O + Crotonyl-CoA  (cytosol)
   Genes: CP170812_1_1182

33. rxn03874, EC 4.2.1.150
   H2O + H+ + Crotonyl-CoA <=> 3-Hydroxybutanoyl-CoA  (cytosol)
   Genes: CP170812_1_1182

34. Butyryl-CoA dehydrogenase (Etf complex), EC 1.3.1.109
   2 NADH + Crotonyl-CoA + 2 Oxidizedferredoxin => 2 NAD + Butyryl-CoA + 2 Reducedferredoxin  (cytosol)
   Genes: CP170812_1_1185 or CP170812_1_1186

35. ATP:branched-chain-fatty-acid 1-phosphotransferase, EC 2.7.2.7, 2.7.2.1, 2.7.2.15, 2.7.2.14
   H+ + ATP + Isobutyrate <=> ADP + 2-Methylpropionyl phosphate  (cytosol)

36. 3alpha,7alpha,24-trihydroxy-5beta-cholestanoyl-CoA:NAD+ oxidoreductase, EC 1.1.1.35
   NAD + 3alpha,7alpha,24-Trihydroxy-5beta-cholestanoyl-CoA <=> H+ + NADH + 3alpha,7alpha-Dihydroxy-5beta-24-oxocholestanoyl-CoA  (cytosol)
   Genes: CP170812_1_1183

37. acetyl-CoA C-acyltransferase, putative / 3-ketoacyl-CoA thiolase, putative, EC 2.3.1.16, 2.3.1.9
   CoA + 3alpha,7alpha-Dihydroxy-5beta-24-oxocholestanoyl-CoA => Propionyl-CoA + Chenodeoxyglycocholoyl-CoA  (cytosol)
   Genes: CP170812_1_1181

38. 3alpha,7alpha,12alpha,24-tetrahydroxy-5beta-cholestanoyl-CoA:NAD+ oxidoreductase, EC 1.1.1.35
   NAD + 3alpha,7alpha,12alpha,24-Tetrahydroxy-5beta-cholestanoyl-CoA <=> H+ + NADH + 3alpha,7alpha,12alpha-Trihydroxy-5beta-24-oxocholestanoyl-CoA  (cytosol)
   Genes: CP170812_1_1183

39. 3alpha,7alpha,12alpha,24-tetrahydroxy-5beta-cholestanoyl-CoA:NAD+ oxidoreductase, EC 1.1.1.35
   NAD + (24R,25R)-3alpha,7alpha,12alpha,24-Tetrahydroxy-5beta-cholestan-26- oyl-CoA <=> H+ + NADH + 3alpha,7alpha,12alpha-Trihydroxy-5beta-24-oxocholestanoyl-CoA  (cytosol)
   Genes: CP170812_1_1183

40. (3S)-3-Hydroxyacyl-CoA:NAD+ oxidoreductase, EC 1.1.1.35
   NAD + (Hydroxymethylphenyl)succinyl-CoA <=> H+ + NADH + Benzoylsuccinyl-CoA  (cytosol)
   Genes: CP170812_1_1183

41. (S)-3-hydroxyacyl-CoA:NAD+ oxidoreductase, EC 1.1.1.35
   H+ + NADH + 3-Oxoadipyl-CoA => NAD + (3S)-3-Hydroxyadipyl-CoA  (cytosol)
   Genes: CP170812_1_1183

42. 3-hydroxy-5-methylhex-4-enoyl-CoA:NAD+ oxidoreductase, EC 1.1.1.35
   NAD + 3-Hydroxy-5-methylhex-4-enoyl-CoA <=> H+ + NADH + 5-Methyl-3-oxo-4-hexenoyl-CoA  (cytosol)
   Genes: CP170812_1_1183

43. 3-hydroxyacyl-CoA dehydrogenase (3-oxooctadecanoyl-CoA), EC 1.1.1.35
   NAD + (S)-3-Hydroxyoctadecanoyl-CoA => H+ + NADH + 3-Oxostearoyl-CoA  (cytosol)
   Genes: CP170812_1_1183

44. 3-ketoacyl-CoA thiolase, EC 2.3.1.16, 2.3.1.9
   CoA + 3-Oxostearoyl-CoA => H+ + Acetyl-CoA + Palmitoyl-CoA  (cytosol)
   Genes: CP170812_1_1181

45. 3-Hydroxy-2-methylpropanoate:NAD+ oxidoreductase, EC 1.1.1.35
   NAD + (2R)-3-hydroxy-2-methylpropanoate <=> H+ + NADH + (2S)-2-methyl-3-oxopropanoate  (cytosol)
   Genes: CP170812_1_1183

Genes: CP170812_1_1181, CP170812_1_1183, CP170812_1_1182, CP170812_1_1185, CP170812_1_1186